A KEGG organism pathway
Organism: Synechocystis sp. PCC 7338 (Prokaryotes > Bacteria > Cyanobacteriota > Synechocystis)
The steps and any description are KEGG's general ones. This genome's genes are matched to them by orthology.
Only part of this genome's gene assignments is listed here.

[Reactions]
  L-Aspartate => beta-Alanine. L-Aspartate <=> beta-Alanine + CO2 (R00489, EC 4.1.1.15). Catalysed by glutamate decarboxylase: HTZ78_00905.

The pathway described above: beta-Alanine metabolism - Synechocystis sp. PCC 7338
KEGG pathway synh00410
Class: Metabolism > Metabolism of other amino acids
